One subsystem of Path2Models BMID000000142341, a genome-scale metabolic model of Escherichia coli OR:K5:H- (strain ABU 83972): 8 reactions and 15 genes.
The model assigns no subsystems; reactions are grouped by the KEGG pathway of their KEGG reaction, so a group may be only a fragment of its pathway. Arrows are two-way because the pipeline did not curate directions.

1. acetyl-CoA:phosphate acetyltransferase, EC 2.3.1.8
   CoA + acetyl phosphate(2-) <-> acetyl-CoA(4-) + phosphate  (intracellular)
   Genes: ECABU_c26290 or ECABU_c27680 or MetaCyc_GI9N_2558_MONOMER or MetaCyc_GI9N_2693_MONOMER

2. 3-Sulfo-L-alanine carboxy-lyase (taurine-forming), EC 4.1.1.-, 4.1.1.15, 4.1.1.29
   H(+) + L-cysteate(1-) <-> CO(2) + taurine  (intracellular)
   Genes: ECABU_c17260 or ECABU_c39560

3. Taurine, 2-oxoglutarate:O2 oxidoreductase (sulfite-forming), EC 1.14.11.17
   CO(2) + ammonioacetaldehyde + succinate(2-) + HSO(3)(-) <-> 2-oxoglutarate + taurine + dioxygen  (intracellular)
   Genes: ECABU_c04490 or MetaCyc_GI9N_440_MONOMER

4. L-glutamate:NAD+ oxidoreductase (deaminating), EC 1.4.1.2, 1.4.1.3, 1.4.1.4
   H2O + NAD(+) + L-glutamate <-> H(+) + NADH(2-) + NH4(+) + 2-oxoglutarate  (intracellular)
   Genes: ECABU_c20180 or ECABU_c36270 or ECABU_c36280

5. L-Alanine:NAD+ oxidoreductase (deaminating), EC 1.4.1.1
   H2O + L-alanine zwitterion + NAD(+) <-> H(+) + NADH(2-) + NH4(+) + pyruvate  (intracellular)
   Genes: ECABU_c26220

6. (5-L-glutamyl)-peptide:taurine 5-glutamyltransferase, EC 2.3.2.2
   taurine + (5-L-Glutamyl)-peptide <-> a peptide + 5-Glutamyl-taurine  (intracellular)
   Genes: ECABU_c38770

7. 3-Sulfino-L-alanine carboxy-lyase, EC 4.1.1.15, 4.1.1.29
   H(+) + 3-sulfino-L-alanine <-> CO(2) + hypotaurine zwitterion  (intracellular)
   Genes: ECABU_c17260 or ECABU_c39560

8. ATP:acetate phosphotransferase, EC 2.7.2.1, 2.7.2.15
   acetyl phosphate(2-) + ADP <-> acetate + ATP  (intracellular)
   Genes: ECABU_c26280 or MetaCyc_GI9N_2557_MONOMER

Genes: ECABU_c04490, MetaCyc_GI9N_440_MONOMER, ECABU_c26290, ECABU_c27680, MetaCyc_GI9N_2558_MONOMER, MetaCyc_GI9N_2693_MONOMER, ECABU_c17260, ECABU_c39560, ECABU_c38770, ECABU_c26280, MetaCyc_GI9N_2557_MONOMER, ECABU_c20180, ECABU_c36270, ECABU_c36280, ECABU_c26220

Subsystem: Taurine and hypotaurine metabolism